# Fatty acid metabolism - Paenibacillus polymyxa SC2
KEGG pathway ppm01212
Organism: Paenibacillus polymyxa SC2 (Prokaryotes > Bacteria > Bacilli > Paenibacillus)
The steps and any description are KEGG's general ones. This genome's genes are matched to them by orthology.
Class: Pathway map

## Fatty acid biosynthesis, elongation (module M00083, complete in this genome)
Step 1: Acetyl-[acyl-carrier protein] + Malonyl-[acyl-carrier protein] => Acetoacetyl-[acp]. Acetyl-[acyl-carrier protein] + Malonyl-[acyl-carrier protein] <=> Acetoacetyl-[acp] + CO2 + Acyl-carrier protein (R04355, EC 2.3.1.179). Catalysed by 3-oxoacyl-[acyl-carrier-protein] synthase II: fusC (PPSC2_00405), fabFB (PPSC2_09180), fabF3 (PPSC2_09685).
Step 2: Acetoacetyl-[acp] => (3R)-3-Hydroxybutanoyl-[acyl-carrier protein]. (3R)-3-Hydroxybutanoyl-[acyl-carrier protein] + NADP+ <=> Acetoacetyl-[acp] + NADPH + H+ (R04533, EC 1.1.1.100). Catalysed by 3-oxoacyl-[acyl-carrier protein] reductase: scd (PPSC2_04530), fabG5 (PPSC2_09675), fabG7 (PPSC2_10210), PPSC2_12080, fabG1 (PPSC2_13330), fabG11 (PPSC2_20500), fabG15 (PPSC2_24810), PPSC2_24835.
Step 3: (3R)-3-Hydroxybutanoyl-[acyl-carrier protein] => But-2-enoyl-[acyl-carrier protein]. (3R)-3-Hydroxybutanoyl-[acyl-carrier protein] <=> But-2-enoyl-[acyl-carrier protein] + H2O (R04428, EC 4.2.1.59). Catalysed by 3-hydroxyacyl-[acyl-carrier-protein] dehydratase: fusB (PPSC2_00410), fabZ3 (PPSC2_23190).
Step 4: But-2-enoyl-[acyl-carrier protein] => Butyryl-[acp]. Butyryl-[acp] + NAD+ <=> But-2-enoyl-[acyl-carrier protein] + NADH + H+ (R04429, EC 1.3.1.9). Catalysed by enoyl-[acyl-carrier protein] reductase I: fusG (PPSC2_00385); enoyl-[acyl-carrier protein] reductase / trans-2-enoyl-CoA reductase (NAD+): PPSC2_08735, PPSC2_18575. Alternatively: Butyryl-[acp] + NADP+ <=> But-2-enoyl-[acyl-carrier protein] + NADPH + H+ (R04430, EC 1.3.1.10). Catalysed by enoyl-[acyl-carrier protein] reductase I: fusG.
Step 5: Butyryl-[acp] + Malonyl-[acyl-carrier protein] => 3-Oxohexanoyl-[acp]. Butyryl-[acp] + Malonyl-[acyl-carrier protein] <=> 3-Oxohexanoyl-[acp] + CO2 + Acyl-carrier protein (R04952, EC 2.3.1.179). Catalysed by 3-oxoacyl-[acyl-carrier-protein] synthase II: fusC, fabFB, fabF3.
Step 6: 3-Oxohexanoyl-[acp] => (3R)-3-Hydroxyhexanoyl-[acyl-carrier protein]. (3R)-3-Hydroxyhexanoyl-[acyl-carrier protein] + NADP+ <=> 3-Oxohexanoyl-[acp] + NADPH + H+ (R04953, EC 1.1.1.100). Catalysed by 3-oxoacyl-[acyl-carrier protein] reductase: scd, fabG5, fabG7, PPSC2_12080, fabG1, fabG11, fabG15, PPSC2_24835.
Step 7: (3R)-3-Hydroxyhexanoyl-[acyl-carrier protein] => trans-Hex-2-enoyl-[acp]. (3R)-3-Hydroxyhexanoyl-[acyl-carrier protein] <=> trans-Hex-2-enoyl-[acp] + H2O (R04954, EC 4.2.1.59). Catalysed by 3-hydroxyacyl-[acyl-carrier-protein] dehydratase: fusB, fabZ3.
Step 8: trans-Hex-2-enoyl-[acp] => Hexanoyl-[acp]. Hexanoyl-[acp] + NAD+ <=> trans-Hex-2-enoyl-[acp] + NADH + H+ (R04955, EC 1.3.1.9). Catalysed by enoyl-[acyl-carrier protein] reductase I: fusG; enoyl-[acyl-carrier protein] reductase / trans-2-enoyl-CoA reductase (NAD+): PPSC2_08735, PPSC2_18575. Alternatively: Hexanoyl-[acp] + NADP+ <=> trans-Hex-2-enoyl-[acp] + NADPH + H+ (R04956, EC 1.3.1.10). Catalysed by enoyl-[acyl-carrier protein] reductase I: fusG.
Step 9: Hexanoyl-[acp] + Malonyl-[acyl-carrier protein] => 3-Oxooctanoyl-[acp]. Hexanoyl-[acp] + Malonyl-[acyl-carrier protein] <=> 3-Oxooctanoyl-[acp] + CO2 + Acyl-carrier protein (R04957, EC 2.3.1.179). Catalysed by 3-oxoacyl-[acyl-carrier-protein] synthase II: fusC, fabFB, fabF3.
Step 10: 3-Oxooctanoyl-[acp] => (3R)-3-Hydroxyoctanoyl-[acyl-carrier protein]. (3R)-3-Hydroxyoctanoyl-[acyl-carrier protein] + NADP+ <=> 3-Oxooctanoyl-[acp] + NADPH + H+ (R04536, EC 1.1.1.100). Catalysed by 3-oxoacyl-[acyl-carrier protein] reductase: scd, fabG5, fabG7, PPSC2_12080, fabG1, fabG11, fabG15, PPSC2_24835.
Step 11: (3R)-3-Hydroxyoctanoyl-[acyl-carrier protein] => trans-Oct-2-enoyl-[acp]. (3R)-3-Hydroxyoctanoyl-[acyl-carrier protein] <=> trans-Oct-2-enoyl-[acp] + H2O (R04537, EC 4.2.1.59). Catalysed by 3-hydroxyacyl-[acyl-carrier-protein] dehydratase: fusB, fabZ3.
Step 12: trans-Oct-2-enoyl-[acp] => Octanoyl-[acp]. Octanoyl-[acp] + NAD+ <=> trans-Oct-2-enoyl-[acp] + NADH + H+ (R04958, EC 1.3.1.9). Catalysed by enoyl-[acyl-carrier protein] reductase I: fusG; enoyl-[acyl-carrier protein] reductase / trans-2-enoyl-CoA reductase (NAD+): PPSC2_08735, PPSC2_18575. Alternatively: Octanoyl-[acp] + NADP+ <=> trans-Oct-2-enoyl-[acp] + NADPH + H+ (R04959, EC 1.3.1.10). Catalysed by enoyl-[acyl-carrier protein] reductase I: fusG.
Step 13: Octanoyl-[acp] + Malonyl-[acyl-carrier protein] => 3-Oxodecanoyl-[acp]. Octanoyl-[acp] + Malonyl-[acyl-carrier protein] <=> 3-Oxodecanoyl-[acp] + CO2 + Acyl-carrier protein (R04960, EC 2.3.1.179). Catalysed by 3-oxoacyl-[acyl-carrier-protein] synthase II: fusC, fabFB, fabF3.
Step 14: 3-Oxodecanoyl-[acp] => (3R)-3-Hydroxydecanoyl-[acyl-carrier protein]. (3R)-3-Hydroxydecanoyl-[acyl-carrier protein] + NADP+ <=> 3-Oxodecanoyl-[acp] + NADPH (R04534, EC 1.1.1.100). Catalysed by 3-oxoacyl-[acyl-carrier protein] reductase: scd, fabG5, fabG7, PPSC2_12080, fabG1, fabG11, fabG15, PPSC2_24835.
Step 15: (3R)-3-Hydroxydecanoyl-[acyl-carrier protein] => trans-Dec-2-enoyl-[acp]. (3R)-3-Hydroxydecanoyl-[acyl-carrier protein] <=> trans-Dec-2-enoyl-[acp] + H2O (R04535, EC 4.2.1.59). Catalysed by 3-hydroxyacyl-[acyl-carrier-protein] dehydratase: fusB, fabZ3.
Step 16: trans-Dec-2-enoyl-[acp] => Decanoyl-[acp]. Decanoyl-[acp] + NAD+ <=> trans-Dec-2-enoyl-[acp] + NADH + H+ (R04961, EC 1.3.1.9). Catalysed by enoyl-[acyl-carrier protein] reductase I: fusG; enoyl-[acyl-carrier protein] reductase / trans-2-enoyl-CoA reductase (NAD+): PPSC2_08735, PPSC2_18575. Alternatively: Decanoyl-[acp] + NADP+ <=> trans-Dec-2-enoyl-[acp] + NADPH + H+ (R04962, EC 1.3.1.10). Catalysed by enoyl-[acyl-carrier protein] reductase I: fusG.
Step 17: Decanoyl-[acp] + Malonyl-[acyl-carrier protein] => 3-Oxododecanoyl-[acp]. Decanoyl-[acp] + Malonyl-[acyl-carrier protein] <=> 3-Oxododecanoyl-[acp] + CO2 + Acyl-carrier protein (R04963, EC 2.3.1.179). Catalysed by 3-oxoacyl-[acyl-carrier-protein] synthase II: fusC, fabFB, fabF3.
Step 18: 3-Oxododecanoyl-[acp] => (3R)-3-Hydroxydodecanoyl-[acyl-carrier protein]. (3R)-3-Hydroxydodecanoyl-[acyl-carrier protein] + NADP+ <=> 3-Oxododecanoyl-[acp] + NADPH + H+ (R04964, EC 1.1.1.100). Catalysed by 3-oxoacyl-[acyl-carrier protein] reductase: scd, fabG5, fabG7, PPSC2_12080, fabG1, fabG11, fabG15, PPSC2_24835.
Step 19: (3R)-3-Hydroxydodecanoyl-[acyl-carrier protein] => trans-Dodec-2-enoyl-[acp]. (3R)-3-Hydroxydodecanoyl-[acyl-carrier protein] <=> trans-Dodec-2-enoyl-[acp] + H2O (R04965, EC 4.2.1.59). Catalysed by 3-hydroxyacyl-[acyl-carrier-protein] dehydratase: fusB, fabZ3.
Step 20: trans-Dodec-2-enoyl-[acp] => Dodecanoyl-[acyl-carrier protein]. Dodecanoyl-[acyl-carrier protein] + NAD+ <=> trans-Dodec-2-enoyl-[acp] + NADH + H+ (R04724, EC 1.3.1.9). Catalysed by enoyl-[acyl-carrier protein] reductase I: fusG; enoyl-[acyl-carrier protein] reductase / trans-2-enoyl-CoA reductase (NAD+): PPSC2_08735, PPSC2_18575. Alternatively: Dodecanoyl-[acyl-carrier protein] + NADP+ <=> trans-Dodec-2-enoyl-[acp] + NADPH + H+ (R04725, EC 1.3.1.10). Catalysed by enoyl-[acyl-carrier protein] reductase I: fusG.
Step 21: Dodecanoyl-[acyl-carrier protein] + Malonyl-[acyl-carrier protein] => 3-Oxotetradecanoyl-[acp]. Dodecanoyl-[acyl-carrier protein] + Malonyl-[acyl-carrier protein] <=> 3-Oxotetradecanoyl-[acp] + CO2 + Acyl-carrier protein (R04726, EC 2.3.1.179). Catalysed by 3-oxoacyl-[acyl-carrier-protein] synthase II: fusC, fabFB, fabF3.
Step 22: 3-Oxotetradecanoyl-[acp] => (3R)-3-Hydroxytetradecanoyl-[acyl-carrier protein]. (3R)-3-Hydroxytetradecanoyl-[acyl-carrier protein] + NADP+ <=> 3-Oxotetradecanoyl-[acp] + NADPH + H+ (R04566, EC 1.1.1.100). Catalysed by 3-oxoacyl-[acyl-carrier protein] reductase: scd, fabG5, fabG7, PPSC2_12080, fabG1, fabG11, fabG15, PPSC2_24835.
Step 23: (3R)-3-Hydroxytetradecanoyl-[acyl-carrier protein] => trans-Tetradec-2-enoyl-[acp]. (3R)-3-Hydroxytetradecanoyl-[acyl-carrier protein] <=> trans-Tetradec-2-enoyl-[acp] + H2O (R04568, EC 4.2.1.59). Catalysed by 3-hydroxyacyl-[acyl-carrier-protein] dehydratase: fusB, fabZ3.
Step 24: trans-Tetradec-2-enoyl-[acp] => Tetradecanoyl-[acp]. Tetradecanoyl-[acp] + NAD+ <=> trans-Tetradec-2-enoyl-[acp] + NADH + H+ (R04966, EC 1.3.1.9). Catalysed by enoyl-[acyl-carrier protein] reductase I: fusG; enoyl-[acyl-carrier protein] reductase / trans-2-enoyl-CoA reductase (NAD+): PPSC2_08735, PPSC2_18575. Alternatively: Tetradecanoyl-[acp] + NADP+ <=> trans-Tetradec-2-enoyl-[acp] + NADPH + H+ (R04967, EC 1.3.1.10). Catalysed by enoyl-[acyl-carrier protein] reductase I: fusG.
Step 25: Tetradecanoyl-[acp] + Malonyl-[acyl-carrier protein] => 3-Oxohexadecanoyl-[acp]. Tetradecanoyl-[acp] + Malonyl-[acyl-carrier protein] <=> 3-Oxohexadecanoyl-[acp] + CO2 + Acyl-carrier protein (R04968, EC 2.3.1.179). Catalysed by 3-oxoacyl-[acyl-carrier-protein] synthase II: fusC, fabFB, fabF3.
Step 26: 3-Oxohexadecanoyl-[acp] => (3R)-3-Hydroxypalmitoyl-[acyl-carrier protein]. (3R)-3-Hydroxypalmitoyl-[acyl-carrier protein] + NADP+ <=> 3-Oxohexadecanoyl-[acp] + NADPH + H+ (R04543, EC 1.1.1.100). Catalysed by 3-oxoacyl-[acyl-carrier protein] reductase: scd, fabG5, fabG7, PPSC2_12080, fabG1, fabG11, fabG15, PPSC2_24835.
Step 27: (3R)-3-Hydroxypalmitoyl-[acyl-carrier protein] => trans-Hexadec-2-enoyl-[acp]. (3R)-3-Hydroxypalmitoyl-[acyl-carrier protein] <=> trans-Hexadec-2-enoyl-[acp] + H2O (R04544, EC 4.2.1.59). Catalysed by 3-hydroxyacyl-[acyl-carrier-protein] dehydratase: fusB, fabZ3.
Step 28: trans-Hexadec-2-enoyl-[acp] => Hexadecanoyl-[acp]. Hexadecanoyl-[acp] + NAD+ <=> trans-Hexadec-2-enoyl-[acp] + NADH + H+ (R04969, EC 1.3.1.9). Catalysed by enoyl-[acyl-carrier protein] reductase I: fusG; enoyl-[acyl-carrier protein] reductase / trans-2-enoyl-CoA reductase (NAD+): PPSC2_08735, PPSC2_18575. Alternatively: Hexadecanoyl-[acp] + NADP+ <=> trans-Hexadec-2-enoyl-[acp] + NADPH + H+ (R04970, EC 1.3.1.10). Catalysed by enoyl-[acyl-carrier protein] reductase I: fusG.

## Fatty acid biosynthesis, initiation (module M00082, complete in this genome)
Step 1: Acetyl-CoA => Malonyl-CoA. ATP + Acetyl-CoA + HCO3- <=> ADP + Orthophosphate + Malonyl-CoA (R00742, EC 6.4.1.2). Catalysed by acetyl-CoA carboxylase, biotin carboxylase subunit: accC (PPSC2_15105); acetyl-CoA carboxylase carboxyl transferase subunit alpha: accA (PPSC2_08245); acetyl-CoA carboxylase carboxyl transferase subunit beta: accD (PPSC2_08240); acetyl-CoA carboxylase biotin carboxyl carrier protein: accB (PPSC2_15110).
Step 2: Malonyl-CoA => Malonyl-[acyl-carrier protein]. Malonyl-CoA + Acyl-carrier protein <=> CoA + Malonyl-[acyl-carrier protein] (R01626, EC 2.3.1.39). Catalysed by [acyl-carrier-protein] S-malonyltransferase: fabD1 (PPSC2_04855), fabD3 (PPSC2_09670), fabD5 (PPSC2_12450).
Step 3: From the substrate of step 1: Acetyl-CoA => Acetyl-[acyl-carrier protein]. Reaction R01624. No gene is listed for this step.
Step 4: Acetyl-[acyl-carrier protein] + Malonyl-[acyl-carrier protein] => Acetoacetyl-[acp]. Reaction R04355 (fusC, fabFB, fabF3), as in step 1 of module M00083.
Alternative to steps 3-4: Acetyl-CoA + Malonyl-[acyl-carrier protein] => Acetoacetyl-[acp]. Acetyl-CoA + Malonyl-[acyl-carrier protein] <=> Acetoacetyl-[acp] + CoA + CO2 (R10707, EC 2.3.1.180). Catalysed by 3-oxoacyl-[acyl-carrier-protein] synthase III: fabH1 (PPSC2_04180), fabH3 (PPSC2_09665), fabH5 (PPSC2_16005), PPSC2_27155.

## Further reactions
3-Oxohexanoyl-CoA <=> Butanoyl-CoA + Acetyl-CoA. Acetyl-CoA + Butanoyl-CoA <=> CoA + 3-Oxohexanoyl-CoA (R01177, EC 2.3.1.9). Catalysed by acetyl-CoA C-acetyltransferase: atoB (PPSC2_06060).
Acetoacetyl-CoA <=> Acetyl-CoA. 2 Acetyl-CoA <=> CoA + Acetoacetyl-CoA (R00238, EC 2.3.1.9). Catalysed by acetyl-CoA C-acetyltransferase: atoB.
Hexadecanoic acid => Palmitoyl-CoA. ATP + Hexadecanoic acid + CoA <=> AMP + Palmitoyl-CoA + Diphosphate (R01280, EC 6.2.1.3). Catalysed by long-chain-fatty-acid---CoA ligase: fusF (PPSC2_00390).
Hexadecanoyl-[acp] => 3-Oxostearoyl-[acp]. Hexadecanoyl-[acp] + Malonyl-[acyl-carrier protein] <=> 3-Oxostearoyl-[acp] + Acyl-carrier protein + CO2 (R07762, EC 2.3.1.179). Catalysed by 3-oxoacyl-[acyl-carrier-protein] synthase II: fusC, fabFB, fabF3.
3-Oxostearoyl-[acp] => (3R)-3-Hydroxyoctadecanoyl-[acyl-carrier protein]. 3-Oxostearoyl-[acp] + NADPH + H+ <=> (3R)-3-Hydroxyoctadecanoyl-[acyl-carrier protein] + NADP+ (R07763, EC 1.1.1.100). Catalysed by 3-oxoacyl-[acyl-carrier protein] reductase: scd, fabG5, fabG7, PPSC2_12080, fabG1, fabG11, fabG15, PPSC2_24835.
(3R)-3-Hydroxyoctadecanoyl-[acyl-carrier protein] => (2E)-Octadecenoyl-[acp]. (3R)-3-Hydroxyoctadecanoyl-[acyl-carrier protein] <=> (2E)-Octadecenoyl-[acp] + H2O (R07764, EC 2.3.1.-, 4.2.1.-). Catalysed by 3-hydroxyacyl-[acyl-carrier-protein] dehydratase: fusB, fabZ3.
(2E)-Octadecenoyl-[acp] => Octadecanoyl-[acyl-carrier protein]. (2E)-Octadecenoyl-[acp] + NADH + H+ <=> Octadecanoyl-[acyl-carrier protein] + NAD+ (R07765, EC 1.3.1.9). Catalysed by enoyl-[acyl-carrier protein] reductase I: fusG.

## Modules complete in this genome
beta-Oxidation, acyl-CoA synthesis (M00086)
Fatty acid biosynthesis, initiation (M00082)
Fatty acid biosynthesis, elongation (M00083)
